De Novo Triacylglycerol Biosynthesis TG(10:0/13:0/13:0) (SMP0026673, PW027548)

Organism: Homo sapiens
Category: Metabolic

Reactions and transport
1. NADH + Dihydroxyacetone phosphate + Hydrogen Ion => NAD + Glycerol 3-phosphate; enzyme: Glycerol-3-phosphate dehydrogenase [NAD(+)], cytoplasmic (GPD1)
2. Decanoyl-CoA + Glycerol 3-phosphate => Coenzyme A + LPA(10:0/0:0); enzyme: Glycerol-3-phosphate acyltransferase 1, mitochondrial (GPAM)
3. Tridecanoyl-CoA + LPA(10:0/0:0) => Coenzyme A + PA(10:0/13:0); enzyme: 1-acyl-sn-glycerol-3-phosphate acyltransferase alpha (AGPAT1)
4. Water + PA(10:0/13:0) => DG(10:0/13:0/0:0) + Phosphate; enzyme: Phosphatidate phosphatase LPIN1 (LPIN1)
5. DG(10:0/13:0/0:0) + Tridecanoyl-CoA => Coenzyme A + TG(10:0/13:0/13:0); enzyme: Diacylglycerol O-acyltransferase 1 (DGAT1)

Linked pathways
Glycolysis via Dihydroxyacetone phosphate

Proteins
Glycerol-3-phosphate acyltransferase 1, mitochondrial (GPAM, Q9HCL2); Glycerol-3-phosphate dehydrogenase [NAD(+)], cytoplasmic (GPD1, P21695); 1-acyl-sn-glycerol-3-phosphate acyltransferase alpha (AGPAT1, Q99943); Diacylglycerol O-acyltransferase 1 (DGAT1, O75907); Phosphatidate phosphatase LPIN1 (LPIN1, Q14693)

Metabolites
Coenzyme A; DG(10:0/13:0/0:0); Decanoyl-CoA; Dihydroxyacetone phosphate; Glycerol 3-phosphate; Hydrogen Ion; LPA(10:0/0:0); NAD; NADH; PA(10:0/13:0); Phosphate; TG(10:0/13:0/13:0); Tridecanoyl-CoA; Water

Description
A triglyceride (TG, triacylglycerol, TAG, or triacylglyceride) is an ester derived from glycerol and three fatty acids. Triglycerides are the main constituents of body fat in humans and other animals, as well as vegetable fat. They are also present in the blood to enable the bidirectional transference of adipose fat and blood glucose from the liver, and are a major component of human skin oils. (Wikipedia) De novo biosynthesis of triglycerides is also known as the phosphatidic acid pathway, and it is mainly associated with the liver and adipose tissue. All membrane-localized enzymes are coloured dark green in the image. First, dihydroxyacetone phosphate (or glycerone phosphate) from glycolysis is used by the cytosolic enzyme glycerol-3-phosphate dehydrogenase [NAD(+)] to synthesize sn-glycerol 3-phosphate. Second, the mitochondrial outer membrane enzyme glycerol-3-phosphate acyltransferase esterifies an acyl-group to the sn-1 position of sn-glycerol 3-phosphate to form 1-acyl-sn-glycerol 3-phosphate (lysophosphatidic acid or LPA). The next three steps are localized to the endoplasmic reticulum membrane. The enzyme 1-acyl-sn-glycerol-3-phosphate acyltransferase converts LPA into phosphatidic acid (1,2-diacyl-sn-glycerol 3-phosphate) by esterifying an acyl-group to the sn-2 position of the glycerol backbone. Next, magnesium-dependent phosphatidate phosphatase catalyzes the conversion of phosphatidic acid into diacylglycerol. Last, the enzyme diacylglycerol O-acyltransferase synthesizes triacylglycerol from diacylglycerol and a fatty acyl-CoA.

References
PMID 18238778, PMID 21873652, PMID 16214399, PMID 8944226, PMID 24549054, PMID 7772607, PMID 14702039, PMID 17974005